One subsystem of Published model iNJ661m, a genome-scale metabolic model of Mycobacterium tuberculosis H37Rv: 1 reaction and 1 gene.
The model file names no subsystems; reactions are grouped by the subsystem or pathway that their identifiers have in BiGG, VMH, KEGG or MetaCyc, so a group may be only a fragment of its pathway.

- CTP + H2O + H => Ammonium + UTP in the cytoplasm. dCTP deaminase (EC 3.5.4.13), encoded by dcd.

Subsystem: Pyrimidine metabolism